One subsystem of SRR9220606.asm1 (Gibbons-Lab/2021_microbiome_course_data), a genome-scale metabolic model of an organism or community that the file does not name: 19 reactions and 17 genes.
The model file names no subsystems; reactions are grouped by the subsystem or pathway that their identifiers have in BiGG, VMH, KEGG or MetaCyc, so a group may be only a fragment of its pathway.

reaction | equation | compartment | EC | gene rule | PMID
Tetrahydrodipicolinate acetyltransferase | Acetyl-CoA + H2O + 2,3,4,5-Tetrahydrodipicolinate ⇌ N Acetyl L 2 amino 6 oxopimelate + CoA | cytosol | 2.3.1.-, 2.3.1.89 | - | -
Acetyl L L diaminopimelate aminotransferase | N Acetyl L 2 amino 6 oxopimelate + L-Glutamate → N6 Acetyl LL 2 6 diaminopimelate + 2-Oxoglutarate | cytosol | - | k141_770_65 | -
N6 acetyl LL 2 6 diaminoheptanedioate amidohydrolase | N6 Acetyl LL 2 6 diaminopimelate + H2O ⇌ LL-2,6-Diaminoheptanedioate + Acetate | cytosol | - | k141_61_57 | -
Histidinol phosphate transaminase | L-Glutamate + 3-(Imidazol-4-yl)-2-oxopropyl phosphate ⇌ 2-Oxoglutarate + L-Histidinol phosphate | cytosol | 2.6.1.9 | k141_949_415 | -
Ornithine transaminase | 2-Oxoglutarate + L Ornithine → L-Glutamate 5-semialdehyde + L-Glutamate | cytosol | 2.6.1.13 | k141_1067_94 | -
Gamma glutamyltransferase | Reduced glutathione + H2O ⇌ Cys Gly + L-Glutamate | extracellular space | 3.4.19.13 | k141_249_59 | -
3 hydroxyisobutyrate dehydrogenase | 3-Hydroxy-2-methylpropanoate + NAD+ → 2-Methyl-3-oxopropanoate + H+ + NADH | cytosol | - | k141_247_83 or k141_602_30 | -
Imidazole glycerol 3 phosphate synthase | L-Glutamine + 5-[(5-phospho-1-deoxyribulos-1-ylamino)methylideneamino]-1-(5-phosphoribosyl)imidazole-4-carboxamide → 5-Amino-1-(5-Phospho-D-ribosyl)imidazole-4-carboxamide + D-erythro-1-(Imidazol-4-yl)glycerol 3-phosphate + L-Glutamate + H+ | cytosol | 2.4.2.-, 4.1.3.- | k141_949_411 or (k141_949_411 and k141_949_413) | -
Imidazoleglycerol phosphate dehydratase | D-erythro-1-(Imidazol-4-yl)glycerol 3-phosphate → H2O + 3-(Imidazol-4-yl)-2-oxopropyl phosphate | cytosol | 4.2.1.19 | k141_949_414 | -
Imidazolonepropionase | 4-Imidazolone-5-propanoate + H2O → N-Formimidoyl-L-glutamate | cytosol | 3.5.2.7 | k141_12_14 | -
L methionine S oxide reductase  trdrd | L Methionine S oxide + Reduced thioredoxin → H2O + L-Methionine + Oxidized thioredoxin | cytosol | 1.8.4.13, 1.8.4.14 | k141_807_93 | -
L methionine R oxide  H2O2 | Hydrogen peroxide + L-Methionine → H2O + L methionine R oxide | cytosol | - | k141_814_197 | -
L methionine R oxide reductase  trdrd | L methionine R oxide + Reduced thioredoxin → H2O + L-Methionine + Oxidized thioredoxin | cytosol | - | k141_814_197 | -
Ornithine carbamoyltransferase | Carbamoyl phosphate + L Ornithine ⇌ L-Citrulline + H+ + Phosphate | cytosol | 2.1.3.3 | k141_807_52 | -
Phosphoribosyl AMP cyclohydrolase | H2O + 1-(5-Phosphoribosyl)-AMP → 1-(5-Phosphoribosyl)-5-[(5-phosphoribosylamino)methylideneamino]imidazole-4-carboxamide | cytosol | 3.5.4.19 | k141_949_410 | -
Sulfinoalanine decarboxylase | L-Cysteate + H+ → CO2 + Taurine | cytosol | 4.1.1.15, 4.1.1.29 | - | -
O succinylhomoserine lyase  methanethiol | Methanethiol + O-Succinyl-L-homoserine → H+ + L-Methionine + Succinate | cytosol | 4.2.99.9 | k141_814_299 | -
Tryptophanase  L cysteine | L-Cysteine + H2O → Hydrogen sulfide + Ammonium + Pyruvate | cytosol | 4.4.1.1, 4.4.1.28, 4.4.1.8 | k141_814_299 | -
2 keto 4 methylthiobutyrate transamination | 2-keto-4-methylthiobutyrate + L-Aspartate → L-Methionine + Oxaloacetate | cytosol | - | k141_949_56 | -

Subsystem: Amino acids and related molecules